SRR9206208.asm1 (Gibbons-Lab/2021_microbiome_course_data): ATP-driven transport
Organism: an organism or community that the file does not name
10 reactions and 6 genes.
The model file names no subsystems; reactions are grouped by the subsystem or pathway that their identifiers have in BiGG, VMH, KEGG or MetaCyc, so a group may be only a fragment of its pathway.

- L-Arginine [extracellular space] + ATP [cytosol] + H2O [cytosol] => ADP [cytosol] + L-Arginine [cytosol] + H+ [cytosol] + Phosphate [cytosol]. L-arginine transport via ABC system (EC 3.6.3.21), encoded by k141_102_182 or k141_72_114 or k141_76_17. Rhea 29879, 29880; MetaNetX MNXR95952.
- L-Asparagine [extracellular space] + ATP [cytosol] + H2O [cytosol] => ADP [cytosol] + L-Asparagine [cytosol] + H+ [cytosol] + Phosphate [cytosol]. L-asparagine transport via ABC system, encoded by k141_102_182 or k141_72_114 or k141_76_17. MetaNetX MNXR96065.
- ATP [cytosol] + Glycine [extracellular space] + H2O [cytosol] => ADP [cytosol] + Glycine [cytosol] + H+ [cytosol] + Phosphate [cytosol]. Glycine transport via ABC system, encoded by k141_102_182 or k141_72_114 or k141_76_17. MetaNetX MNXR100367.
- ATP [cytosol] + H2O [cytosol] + L-Lysine [extracellular space] => ADP [cytosol] + H+ [cytosol] + L-Lysine [cytosol] + Phosphate [cytosol]. L-lysine transport via ABC system (EC 3.6.3.21), encoded by k141_102_182 or k141_72_114 or k141_76_17. Rhea 29887, 29888; MetaNetX MNXR101265.
- ATP [cytosol] + H2O [cytosol] + Sodium [extracellular space] => ADP [cytosol] + H+ [cytosol] + Sodium [cytosol] + Phosphate [cytosol]. NAabc, encoded by k141_72_66 or k141_98_73.
- ATP [cytosol] + H2O [cytosol] + L-Phenylalanine [extracellular space] => ADP [cytosol] + H+ [cytosol] + L-Phenylalanine [cytosol] + Phosphate [cytosol]. PHEabc, encoded by k141_102_182 or k141_72_114 or k141_76_17.
- ATP [cytosol] + H2O [cytosol] + L-Serine [extracellular space] => ADP [cytosol] + H+ [cytosol] + Phosphate [cytosol] + L-Serine [cytosol]. L-serine transport via ABC system, encoded by k141_102_182 or k141_72_114 or k141_76_17. MetaNetX MNXR104351.
- ATP [cytosol] + H2O [cytosol] + L-Threonine [extracellular space] => ADP [cytosol] + H+ [cytosol] + Phosphate [cytosol] + L-Threonine [cytosol]. L-threonine transport via ABC system, encoded by k141_102_182 or k141_48_399 or k141_72_114 or k141_76_17. MetaNetX MNXR104849.
- ATP [cytosol] + H2O [cytosol] + L-Tryptophan [extracellular space] => ADP [cytosol] + H+ [cytosol] + Phosphate [cytosol] + L-Tryptophan [cytosol]. TRPabc, encoded by k141_102_182 or k141_72_114 or k141_76_17.
- ATP [cytosol] + H2O [cytosol] + L-Tyrosine [extracellular space] => ADP [cytosol] + H+ [cytosol] + Phosphate [cytosol] + L-Tyrosine [cytosol]. TYRabc, encoded by k141_102_182 or k141_72_114 or k141_76_17.

Genes: k141_102_182, k141_72_114, k141_76_17, k141_72_66, k141_98_73, k141_48_399